One subsystem of AGORA2 Escherichia coli 2730350, a genome-scale metabolic model of Escherichia coli 2730350, version 2.01: 3 reactions and 9 genes.

1. Superoxide Dismutase, EC 1.15.1.1
   2 H+ + 2 superoxide → Hydrogen peroxide + O2  (cytosol)
   Genes: EC2730350_RS20135 or (WP_000007283.1 or EC2730350_RS08340) or EC2730350_RS08290 or WP_001297064.1 or WP_001296937.1
   KEGG R00275; MetaNetX MNXR104498

2. hydrogen peroxide reductase (thioredoxin), EC 1.11.1.7
   Hydrogen peroxide + Reduced thioredoxin → 2 H2O + Oxidized thioredoxin  (cytosol)
   Genes: EC2730350_RS19485
   MetaNetX MNXR84323

3. Hydrogen-Peroxide:Hydrogen-Peroxide Oxidoreductase Ec:1.11.1.6
   2 Hydrogen peroxide → 2 H2O + O2  (cytosol)
   Genes: (EC2730350_RS20445 or EC2730350_RS08735) or (EC2730350_RS08735 or EC2730350_RS20445)
   MetaNetX MNXR1045

Subsystem: ROS detoxification